AGORA2 Lactobacillus acidophilus ATCC 4796: Drug metabolism
Organism: Lactobacillus acidophilus ATCC 4796
4 reactions and 3 genes.
Reactions are grouped by the subsystem they have in other AGORA2 strains.

reaction | equation | compartment | EC | gene rule | PMID
Chloramphenicol Microbiota nitroreduction | Chloramphenicol + proton + Nicotinamide adenine dinucleotide phosphate - reduced <=> Water + Nicotinamide adenine dinucleotide phosphate + Nitrosochloramphenicol | cytoplasm | - | 525306.3.294.peg | -
Clonazepam Microbiota nitroreduction | Clonazepam + 3 proton + 3 Nicotinamide adenine dinucleotide phosphate - reduced <=> 7-Aminoclonazepam + 2 Water + 3 Nicotinamide adenine dinucleotide phosphate | cytoplasm | - | 525306.3.294.peg | -
B-Galactosidase (Lactulose), Extracellular | Water + Lactulose => D-Fructose + D-Galactose | extracellular | - | 525306.3.1054_10.peg or 525306.3.1154_10.peg | -
Nitrazepam Microbiota nitroreduction | 3 proton + 3 Nicotinamide adenine dinucleotide phosphate - reduced + Nitrazepam, Benzalin, Neozepam <=> 7-Amino Nitrozepam + 2 Water + 3 Nicotinamide adenine dinucleotide phosphate | cytoplasm | - | 525306.3.294.peg | -

Genes: 525306.3.294.peg, 525306.3.1054_10.peg, 525306.3.1154_10.peg